Diacylglycerol O-acyltransferase 2 (gene DGAT2, UniProt Q96PD7, HMDBP04483, locus 11q13.5); also called Diglyceride acyltransferase 2, Acyl-CoA retinol O-fatty-acyltransferase, ARAT, Retinol O-fatty-acyltransferase (part 1 of 29)

Organism: Homo sapiens
Type: enzyme
EC: 2.3.1.20, 2.3.1.76
Location: Endoplasmic reticulum membrane; Multi-pass membrane protein
General function: Involved in transferase activity, transferring acyl groups other than amino-acyl groups
Specific function: Essential acyltransferase that catalyzes the terminal and only committed step in triacylglycerol synthesis by using diacylglycerol and fatty acyl CoA as substrates. Required for synthesis and storage of intracellular triglycerides. Probably plays a central role in cytosolic lipid accumulation. In liver, is primarily responsible for incorporating endogenously synthesized fatty acids into triglycerides (By similarity). Functions also as an acyl-CoA retinol acyltransferase (ARAT).
Domains: DAGAT (PF03982)

Reactions:
Acyl-CoA+1,2-diacylglycerol = Coenzyme A+triacylglycerol (experimental data)
Triacylglycerol + Coenzyme A = 1,2-Diacyl-sn-glycerol + Acyl-CoA (experimental data; R02251)

Associated metabolites:
DG(14:0/14:0/0:0); DG(14:0/14:1(9Z)/0:0); DG(14:0/15:0/0:0); DG(14:0/16:0/0:0); DG(14:0/16:1(9Z)/0:0); DG(14:0/18:0/0:0); DG(14:0/18:1(11Z)/0:0); DG(14:0/18:1(9Z)/0:0); DG(14:0/18:2(9Z,12Z)/0:0); DG(14:0/18:3(6Z,9Z,12Z)/0:0); DG(14:0/18:3(9Z,12Z,15Z)/0:0); DG(14:0/18:4(6Z,9Z,12Z,15Z)/0:0); DG(14:0/20:0/0:0); DG(14:0/20:1(11Z)/0:0); DG(14:0/20:2(11Z,14Z)/0:0); DG(14:0/20:3(5Z,8Z,11Z)/0:0); DG(14:0/20:3(8Z,11Z,14Z)/0:0); DG(14:0/20:4(5Z,8Z,11Z,14Z)/0:0); DG(14:0/20:4(8Z,11Z,14Z,17Z)/0:0); DG(14:0/20:5(5Z,8Z,11Z,14Z,17Z)/0:0); DG(14:0/22:0/0:0); DG(14:0/22:1(13Z)/0:0); DG(14:0/22:2(13Z,16Z)/0:0); DG(14:0/22:4(7Z,10Z,13Z,16Z)/0:0); DG(14:0/22:5(4Z,7Z,10Z,13Z,16Z)/0:0); DG(14:0/22:5(7Z,10Z,13Z,16Z,19Z)/0:0); DG(14:0/22:6(4Z,7Z,10Z,13Z,16Z,19Z)/0:0); DG(14:0/24:0/0:0); DG(14:0/24:1(15Z)/0:0); DG(14:1(9Z)/14:0/0:0); DG(14:1(9Z)/14:1(9Z)/0:0); DG(14:1(9Z)/15:0/0:0); DG(14:1(9Z)/16:0/0:0); DG(14:1(9Z)/16:1(9Z)/0:0); DG(14:1(9Z)/18:0/0:0); DG(14:1(9Z)/18:1(11Z)/0:0); DG(14:1(9Z)/18:1(9Z)/0:0); DG(14:1(9Z)/18:2(9Z,12Z)/0:0); DG(14:1(9Z)/18:3(6Z,9Z,12Z)/0:0); DG(14:1(9Z)/18:3(9Z,12Z,15Z)/0:0); DG(14:1(9Z)/18:4(6Z,9Z,12Z,15Z)/0:0); DG(14:1(9Z)/20:0/0:0); DG(14:1(9Z)/20:1(11Z)/0:0); DG(14:1(9Z)/20:2(11Z,14Z)/0:0); DG(14:1(9Z)/20:3(5Z,8Z,11Z)/0:0); DG(14:1(9Z)/20:3(8Z,11Z,14Z)/0:0); DG(14:1(9Z)/20:4(5Z,8Z,11Z,14Z)/0:0); DG(14:1(9Z)/20:4(8Z,11Z,14Z,17Z)/0:0); DG(14:1(9Z)/20:5(5Z,8Z,11Z,14Z,17Z)/0:0); DG(14:1(9Z)/22:0/0:0); DG(14:1(9Z)/22:1(13Z)/0:0); DG(14:1(9Z)/22:2(13Z,16Z)/0:0); DG(14:1(9Z)/22:4(7Z,10Z,13Z,16Z)/0:0); DG(14:1(9Z)/22:5(4Z,7Z,10Z,13Z,16Z)/0:0); DG(14:1(9Z)/22:5(7Z,10Z,13Z,16Z,19Z)/0:0); DG(14:1(9Z)/22:6(4Z,7Z,10Z,13Z,16Z,19Z)/0:0); DG(14:1(9Z)/24:0/0:0); DG(14:1(9Z)/24:1(15Z)/0:0); DG(15:0/14:0/0:0); DG(15:0/14:1(9Z)/0:0); DG(15:0/15:0/0:0); DG(15:0/16:0/0:0); DG(15:0/16:1(9Z)/0:0); DG(15:0/18:0/0:0); DG(15:0/18:1(11Z)/0:0); DG(15:0/18:1(9Z)/0:0); DG(15:0/18:2(9Z,12Z)/0:0); DG(15:0/18:3(6Z,9Z,12Z)/0:0); DG(15:0/18:3(9Z,12Z,15Z)/0:0); DG(15:0/18:4(6Z,9Z,12Z,15Z)/0:0); DG(15:0/20:0/0:0); DG(15:0/20:1(11Z)/0:0); DG(15:0/20:2(11Z,14Z)/0:0); DG(15:0/20:3(5Z,8Z,11Z)/0:0); DG(15:0/20:3(8Z,11Z,14Z)/0:0); DG(15:0/20:4(5Z,8Z,11Z,14Z)/0:0); DG(15:0/20:4(8Z,11Z,14Z,17Z)/0:0); DG(15:0/20:5(5Z,8Z,11Z,14Z,17Z)/0:0); DG(15:0/22:0/0:0); DG(15:0/22:1(13Z)/0:0); DG(15:0/22:2(13Z,16Z)/0:0); DG(15:0/22:4(7Z,10Z,13Z,16Z)/0:0); DG(15:0/22:5(4Z,7Z,10Z,13Z,16Z)/0:0); DG(15:0/22:5(7Z,10Z,13Z,16Z,19Z)/0:0); DG(15:0/22:6(4Z,7Z,10Z,13Z,16Z,19Z)/0:0); DG(15:0/24:0/0:0); DG(15:0/24:1(15Z)/0:0); DG(16:0/14:0/0:0); DG(16:0/14:1(9Z)/0:0); DG(16:0/15:0/0:0); DG(16:0/16:0/0:0); DG(16:0/16:1(9Z)/0:0); DG(16:0/18:0/0:0); DG(16:0/18:1(11Z)/0:0); DG(16:0/18:1(9Z)/0:0); DG(16:0/18:2(9Z,12Z)/0:0); DG(16:0/18:3(6Z,9Z,12Z)/0:0); DG(16:0/18:3(9Z,12Z,15Z)/0:0); DG(16:0/18:4(6Z,9Z,12Z,15Z)/0:0); DG(16:0/20:0/0:0); DG(16:0/20:1(11Z)/0:0); DG(16:0/20:2(11Z,14Z)/0:0); DG(16:0/20:3(5Z,8Z,11Z)/0:0); DG(16:0/20:3(8Z,11Z,14Z)/0:0); DG(16:0/20:4(5Z,8Z,11Z,14Z)/0:0); DG(16:0/20:4(8Z,11Z,14Z,17Z)/0:0); DG(16:0/20:5(5Z,8Z,11Z,14Z,17Z)/0:0); DG(16:0/22:0/0:0); DG(16:0/22:1(13Z)/0:0); DG(16:0/22:2(13Z,16Z)/0:0); DG(16:0/22:4(7Z,10Z,13Z,16Z)/0:0); DG(16:0/22:5(4Z,7Z,10Z,13Z,16Z)/0:0); DG(16:0/22:5(7Z,10Z,13Z,16Z,19Z)/0:0); DG(16:0/22:6(4Z,7Z,10Z,13Z,16Z,19Z)/0:0); DG(16:0/24:0/0:0); DG(16:0/24:1(15Z)/0:0); DG(16:1(9Z)/14:0/0:0); DG(16:1(9Z)/14:1(9Z)/0:0); DG(16:1(9Z)/15:0/0:0); DG(16:1(9Z)/16:0/0:0); DG(16:1(9Z)/16:1(9Z)/0:0); DG(16:1(9Z)/18:0/0:0); DG(16:1(9Z)/18:1(11Z)/0:0); DG(16:1(9Z)/18:1(9Z)/0:0); DG(16:1(9Z)/18:2(9Z,12Z)/0:0); DG(16:1(9Z)/18:3(6Z,9Z,12Z)/0:0); DG(16:1(9Z)/18:3(9Z,12Z,15Z)/0:0); DG(16:1(9Z)/18:4(6Z,9Z,12Z,15Z)/0:0); DG(16:1(9Z)/20:0/0:0); DG(16:1(9Z)/20:1(11Z)/0:0); DG(16:1(9Z)/20:2(11Z,14Z)/0:0); DG(16:1(9Z)/20:3(5Z,8Z,11Z)/0:0); DG(16:1(9Z)/20:3(8Z,11Z,14Z)/0:0); DG(16:1(9Z)/20:4(5Z,8Z,11Z,14Z)/0:0); DG(16:1(9Z)/20:4(8Z,11Z,14Z,17Z)/0:0); DG(16:1(9Z)/20:5(5Z,8Z,11Z,14Z,17Z)/0:0); DG(16:1(9Z)/22:0/0:0); DG(16:1(9Z)/22:1(13Z)/0:0); DG(16:1(9Z)/22:2(13Z,16Z)/0:0); DG(16:1(9Z)/22:4(7Z,10Z,13Z,16Z)/0:0); DG(16:1(9Z)/22:5(4Z,7Z,10Z,13Z,16Z)/0:0); DG(16:1(9Z)/22:5(7Z,10Z,13Z,16Z,19Z)/0:0); DG(16:1(9Z)/22:6(4Z,7Z,10Z,13Z,16Z,19Z)/0:0); DG(16:1(9Z)/24:0/0:0); DG(16:1(9Z)/24:1(15Z)/0:0); DG(18:0/14:0/0:0); DG(18:0/14:1(9Z)/0:0); DG(18:0/15:0/0:0); DG(18:0/16:0/0:0); DG(18:0/16:1(9Z)/0:0); DG(18:0/18:0/0:0); DG(18:0/18:1(11Z)/0:0); DG(18:0/18:1(9Z)/0:0); DG(18:0/18:2(9Z,12Z)/0:0); DG(18:0/18:3(6Z,9Z,12Z)/0:0); DG(18:0/18:3(9Z,12Z,15Z)/0:0); DG(18:0/18:4(6Z,9Z,12Z,15Z)/0:0); DG(18:0/20:0/0:0); DG(18:0/20:1(11Z)/0:0); DG(18:0/20:2(11Z,14Z)/0:0); DG(18:0/20:3(5Z,8Z,11Z)/0:0); DG(18:0/20:3(8Z,11Z,14Z)/0:0); DG(18:0/20:4(5Z,8Z,11Z,14Z)/0:0); DG(18:0/20:4(8Z,11Z,14Z,17Z)/0:0); DG(18:0/20:5(5Z,8Z,11Z,14Z,17Z)/0:0); DG(18:0/22:0/0:0); DG(18:0/22:1(13Z)/0:0); DG(18:0/22:2(13Z,16Z)/0:0); DG(18:0/22:4(7Z,10Z,13Z,16Z)/0:0); DG(18:0/22:5(4Z,7Z,10Z,13Z,16Z)/0:0); DG(18:0/22:5(7Z,10Z,13Z,16Z,19Z)/0:0); DG(18:0/22:6(4Z,7Z,10Z,13Z,16Z,19Z)/0:0); DG(18:0/24:0/0:0); DG(18:0/24:1(15Z)/0:0); DG(18:1(11Z)/14:0/0:0); DG(18:1(11Z)/14:1(9Z)/0:0); DG(18:1(11Z)/15:0/0:0); DG(18:1(11Z)/16:0/0:0); DG(18:1(11Z)/16:1(9Z)/0:0); DG(18:1(11Z)/18:0/0:0); DG(18:1(11Z)/18:1(11Z)/0:0); DG(18:1(11Z)/18:1(9Z)/0:0); DG(18:1(11Z)/18:2(9Z,12Z)/0:0); DG(18:1(11Z)/18:3(6Z,9Z,12Z)/0:0); DG(18:1(11Z)/18:3(9Z,12Z,15Z)/0:0); DG(18:1(11Z)/18:4(6Z,9Z,12Z,15Z)/0:0); DG(18:1(11Z)/20:0/0:0); DG(18:1(11Z)/20:1(11Z)/0:0); DG(18:1(11Z)/20:2(11Z,14Z)/0:0); DG(18:1(11Z)/20:3(5Z,8Z,11Z)/0:0); DG(18:1(11Z)/20:3(8Z,11Z,14Z)/0:0); DG(18:1(11Z)/20:4(5Z,8Z,11Z,14Z)/0:0); DG(18:1(11Z)/20:4(8Z,11Z,14Z,17Z)/0:0); DG(18:1(11Z)/20:5(5Z,8Z,11Z,14Z,17Z)/0:0); DG(18:1(11Z)/22:0/0:0); DG(18:1(11Z)/22:1(13Z)/0:0); DG(18:1(11Z)/22:2(13Z,16Z)/0:0); DG(18:1(11Z)/22:4(7Z,10Z,13Z,16Z)/0:0); DG(18:1(11Z)/22:5(4Z,7Z,10Z,13Z,16Z)/0:0); DG(18:1(11Z)/22:5(7Z,10Z,13Z,16Z,19Z)/0:0); DG(18:1(11Z)/22:6(4Z,7Z,10Z,13Z,16Z,19Z)/0:0); DG(18:1(11Z)/24:0/0:0); DG(18:1(11Z)/24:1(15Z)/0:0); DG(18:1(9Z)/14:0/0:0); DG(18:1(9Z)/14:1(9Z)/0:0); DG(18:1(9Z)/15:0/0:0); DG(18:1(9Z)/16:0/0:0); DG(18:1(9Z)/16:1(9Z)/0:0); DG(18:1(9Z)/18:0/0:0); DG(18:1(9Z)/18:1(11Z)/0:0); DG(18:1(9Z)/18:1(9Z)/0:0); DG(18:1(9Z)/18:2(9Z,12Z)/0:0); DG(18:1(9Z)/18:3(6Z,9Z,12Z)/0:0); DG(18:1(9Z)/18:3(9Z,12Z,15Z)/0:0); DG(18:1(9Z)/18:4(6Z,9Z,12Z,15Z)/0:0); DG(18:1(9Z)/20:0/0:0); DG(18:1(9Z)/20:1(11Z)/0:0); DG(18:1(9Z)/20:2(11Z,14Z)/0:0); DG(18:1(9Z)/20:3(5Z,8Z,11Z)/0:0); DG(18:1(9Z)/20:3(8Z,11Z,14Z)/0:0); DG(18:1(9Z)/20:4(5Z,8Z,11Z,14Z)/0:0); DG(18:1(9Z)/20:4(8Z,11Z,14Z,17Z)/0:0); DG(18:1(9Z)/20:5(5Z,8Z,11Z,14Z,17Z)/0:0); DG(18:1(9Z)/22:0/0:0); DG(18:1(9Z)/22:1(13Z)/0:0); DG(18:1(9Z)/22:2(13Z,16Z)/0:0); DG(18:1(9Z)/22:4(7Z,10Z,13Z,16Z)/0:0); DG(18:1(9Z)/22:5(4Z,7Z,10Z,13Z,16Z)/0:0); DG(18:1(9Z)/22:5(7Z,10Z,13Z,16Z,19Z)/0:0); DG(18:1(9Z)/22:6(4Z,7Z,10Z,13Z,16Z,19Z)/0:0); DG(18:1(9Z)/24:0/0:0); DG(18:1(9Z)/24:1(15Z)/0:0); DG(18:2(9Z,12Z)/14:0/0:0); DG(18:2(9Z,12Z)/14:1(9Z)/0:0); DG(18:2(9Z,12Z)/15:0/0:0); DG(18:2(9Z,12Z)/16:0/0:0); DG(18:2(9Z,12Z)/16:1(9Z)/0:0); DG(18:2(9Z,12Z)/18:0/0:0); DG(18:2(9Z,12Z)/18:1(11Z)/0:0); DG(18:2(9Z,12Z)/18:1(9Z)/0:0); DG(18:2(9Z,12Z)/18:2(9Z,12Z)/0:0); DG(18:2(9Z,12Z)/18:3(6Z,9Z,12Z)/0:0); DG(18:2(9Z,12Z)/18:3(9Z,12Z,15Z)/0:0); DG(18:2(9Z,12Z)/18:4(6Z,9Z,12Z,15Z)/0:0); DG(18:2(9Z,12Z)/20:0/0:0); DG(18:2(9Z,12Z)/20:1(11Z)/0:0); DG(18:2(9Z,12Z)/20:2(11Z,14Z)/0:0); DG(18:2(9Z,12Z)/20:3(5Z,8Z,11Z)/0:0); DG(18:2(9Z,12Z)/20:3(8Z,11Z,14Z)/0:0); DG(18:2(9Z,12Z)/20:4(5Z,8Z,11Z,14Z)/0:0); DG(18:2(9Z,12Z)/20:4(8Z,11Z,14Z,17Z)/0:0); DG(18:2(9Z,12Z)/20:5(5Z,8Z,11Z,14Z,17Z)/0:0); DG(18:2(9Z,12Z)/22:0/0:0); DG(18:2(9Z,12Z)/22:1(13Z)/0:0); DG(18:2(9Z,12Z)/22:2(13Z,16Z)/0:0); DG(18:2(9Z,12Z)/22:4(7Z,10Z,13Z,16Z)/0:0); DG(18:2(9Z,12Z)/22:5(4Z,7Z,10Z,13Z,16Z)/0:0); DG(18:2(9Z,12Z)/22:5(7Z,10Z,13Z,16Z,19Z)/0:0); DG(18:2(9Z,12Z)/22:6(4Z,7Z,10Z,13Z,16Z,19Z)/0:0); DG(18:2(9Z,12Z)/24:0/0:0); DG(18:2(9Z,12Z)/24:1(15Z)/0:0); DG(18:3(6Z,9Z,12Z)/14:0/0:0); DG(18:3(6Z,9Z,12Z)/14:1(9Z)/0:0); DG(18:3(6Z,9Z,12Z)/15:0/0:0); DG(18:3(6Z,9Z,12Z)/16:0/0:0); DG(18:3(6Z,9Z,12Z)/16:1(9Z)/0:0); DG(18:3(6Z,9Z,12Z)/18:0/0:0); DG(18:3(6Z,9Z,12Z)/18:1(11Z)/0:0); DG(18:3(6Z,9Z,12Z)/18:1(9Z)/0:0); DG(18:3(6Z,9Z,12Z)/18:2(9Z,12Z)/0:0); DG(18:3(6Z,9Z,12Z)/18:3(6Z,9Z,12Z)/0:0); DG(18:3(6Z,9Z,12Z)/18:3(9Z,12Z,15Z)/0:0); DG(18:3(6Z,9Z,12Z)/18:4(6Z,9Z,12Z,15Z)/0:0); DG(18:3(6Z,9Z,12Z)/20:0/0:0); DG(18:3(6Z,9Z,12Z)/20:1(11Z)/0:0); DG(18:3(6Z,9Z,12Z)/20:2(11Z,14Z)/0:0); DG(18:3(6Z,9Z,12Z)/20:3(5Z,8Z,11Z)/0:0); DG(18:3(6Z,9Z,12Z)/20:3(8Z,11Z,14Z)/0:0); DG(18:3(6Z,9Z,12Z)/20:4(5Z,8Z,11Z,14Z)/0:0); DG(18:3(6Z,9Z,12Z)/20:4(8Z,11Z,14Z,17Z)/0:0); DG(18:3(6Z,9Z,12Z)/20:5(5Z,8Z,11Z,14Z,17Z)/0:0); DG(18:3(6Z,9Z,12Z)/22:0/0:0); DG(18:3(6Z,9Z,12Z)/22:1(13Z)/0:0); DG(18:3(6Z,9Z,12Z)/22:2(13Z,16Z)/0:0); DG(18:3(6Z,9Z,12Z)/22:4(7Z,10Z,13Z,16Z)/0:0); DG(18:3(6Z,9Z,12Z)/22:5(4Z,7Z,10Z,13Z,16Z)/0:0); DG(18:3(6Z,9Z,12Z)/22:5(7Z,10Z,13Z,16Z,19Z)/0:0); DG(18:3(6Z,9Z,12Z)/22:6(4Z,7Z,10Z,13Z,16Z,19Z)/0:0); DG(18:3(6Z,9Z,12Z)/24:0/0:0); DG(18:3(6Z,9Z,12Z)/24:1(15Z)/0:0); DG(18:3(9Z,12Z,15Z)/14:0/0:0); DG(18:3(9Z,12Z,15Z)/14:1(9Z)/0:0); DG(18:3(9Z,12Z,15Z)/15:0/0:0); DG(18:3(9Z,12Z,15Z)/16:0/0:0); DG(18:3(9Z,12Z,15Z)/16:1(9Z)/0:0); DG(18:3(9Z,12Z,15Z)/18:0/0:0); DG(18:3(9Z,12Z,15Z)/18:1(11Z)/0:0); DG(18:3(9Z,12Z,15Z)/18:1(9Z)/0:0); DG(18:3(9Z,12Z,15Z)/18:2(9Z,12Z)/0:0); DG(18:3(9Z,12Z,15Z)/18:3(6Z,9Z,12Z)/0:0); DG(18:3(9Z,12Z,15Z)/18:3(9Z,12Z,15Z)/0:0); DG(18:3(9Z,12Z,15Z)/18:4(6Z,9Z,12Z,15Z)/0:0); DG(18:3(9Z,12Z,15Z)/20:0/0:0); DG(18:3(9Z,12Z,15Z)/20:1(11Z)/0:0); DG(18:3(9Z,12Z,15Z)/20:2(11Z,14Z)/0:0); DG(18:3(9Z,12Z,15Z)/20:3(5Z,8Z,11Z)/0:0); DG(18:3(9Z,12Z,15Z)/20:3(8Z,11Z,14Z)/0:0); DG(18:3(9Z,12Z,15Z)/20:4(5Z,8Z,11Z,14Z)/0:0); DG(18:3(9Z,12Z,15Z)/20:4(8Z,11Z,14Z,17Z)/0:0); DG(18:3(9Z,12Z,15Z)/20:5(5Z,8Z,11Z,14Z,17Z)/0:0); DG(18:3(9Z,12Z,15Z)/22:0/0:0); DG(18:3(9Z,12Z,15Z)/22:1(13Z)/0:0); DG(18:3(9Z,12Z,15Z)/22:2(13Z,16Z)/0:0); DG(18:3(9Z,12Z,15Z)/22:4(7Z,10Z,13Z,16Z)/0:0); DG(18:3(9Z,12Z,15Z)/22:5(4Z,7Z,10Z,13Z,16Z)/0:0); DG(18:3(9Z,12Z,15Z)/22:5(7Z,10Z,13Z,16Z,19Z)/0:0); DG(18:3(9Z,12Z,15Z)/22:6(4Z,7Z,10Z,13Z,16Z,19Z)/0:0); DG(18:3(9Z,12Z,15Z)/24:0/0:0); DG(18:3(9Z,12Z,15Z)/24:1(15Z)/0:0); DG(18:4(6Z,9Z,12Z,15Z)/14:0/0:0); DG(18:4(6Z,9Z,12Z,15Z)/14:1(9Z)/0:0); DG(18:4(6Z,9Z,12Z,15Z)/15:0/0:0); DG(18:4(6Z,9Z,12Z,15Z)/16:0/0:0); DG(18:4(6Z,9Z,12Z,15Z)/16:1(9Z)/0:0); DG(18:4(6Z,9Z,12Z,15Z)/18:0/0:0); DG(18:4(6Z,9Z,12Z,15Z)/18:1(11Z)/0:0); DG(18:4(6Z,9Z,12Z,15Z)/18:1(9Z)/0:0); DG(18:4(6Z,9Z,12Z,15Z)/18:2(9Z,12Z)/0:0); DG(18:4(6Z,9Z,12Z,15Z)/18:3(6Z,9Z,12Z)/0:0); DG(18:4(6Z,9Z,12Z,15Z)/18:3(9Z,12Z,15Z)/0:0); DG(18:4(6Z,9Z,12Z,15Z)/18:4(6Z,9Z,12Z,15Z)/0:0); DG(18:4(6Z,9Z,12Z,15Z)/20:0/0:0); DG(18:4(6Z,9Z,12Z,15Z)/20:1(11Z)/0:0); DG(18:4(6Z,9Z,12Z,15Z)/20:2(11Z,14Z)/0:0); DG(18:4(6Z,9Z,12Z,15Z)/20:3(5Z,8Z,11Z)/0:0); DG(18:4(6Z,9Z,12Z,15Z)/20:3(8Z,11Z,14Z)/0:0); DG(18:4(6Z,9Z,12Z,15Z)/20:4(5Z,8Z,11Z,14Z)/0:0); DG(18:4(6Z,9Z,12Z,15Z)/20:4(8Z,11Z,14Z,17Z)/0:0); DG(18:4(6Z,9Z,12Z,15Z)/20:5(5Z,8Z,11Z,14Z,17Z)/0:0); DG(18:4(6Z,9Z,12Z,15Z)/22:0/0:0); DG(18:4(6Z,9Z,12Z,15Z)/22:1(13Z)/0:0); DG(18:4(6Z,9Z,12Z,15Z)/22:2(13Z,16Z)/0:0); DG(18:4(6Z,9Z,12Z,15Z)/22:4(7Z,10Z,13Z,16Z)/0:0); DG(18:4(6Z,9Z,12Z,15Z)/22:5(4Z,7Z,10Z,13Z,16Z)/0:0); DG(18:4(6Z,9Z,12Z,15Z)/22:5(7Z,10Z,13Z,16Z,19Z)/0:0); DG(18:4(6Z,9Z,12Z,15Z)/22:6(4Z,7Z,10Z,13Z,16Z,19Z)/0:0); DG(18:4(6Z,9Z,12Z,15Z)/24:0/0:0); DG(18:4(6Z,9Z,12Z,15Z)/24:1(15Z)/0:0); DG(20:0/14:0/0:0); DG(20:0/14:1(9Z)/0:0); DG(20:0/15:0/0:0); DG(20:0/16:0/0:0); DG(20:0/16:1(9Z)/0:0); DG(20:0/18:0/0:0); DG(20:0/18:1(11Z)/0:0); DG(20:0/18:1(9Z)/0:0); DG(20:0/18:2(9Z,12Z)/0:0); DG(20:0/18:3(6Z,9Z,12Z)/0:0); DG(20:0/18:3(9Z,12Z,15Z)/0:0); DG(20:0/18:4(6Z,9Z,12Z,15Z)/0:0); DG(20:0/20:0/0:0); DG(20:0/20:1(11Z)/0:0); DG(20:0/20:2(11Z,14Z)/0:0); DG(20:0/20:3(5Z,8Z,11Z)/0:0); DG(20:0/20:3(8Z,11Z,14Z)/0:0); DG(20:0/20:4(5Z,8Z,11Z,14Z)/0:0); DG(20:0/20:4(8Z,11Z,14Z,17Z)/0:0); DG(20:0/20:5(5Z,8Z,11Z,14Z,17Z)/0:0); DG(20:0/22:0/0:0); DG(20:0/22:1(13Z)/0:0); DG(20:0/22:2(13Z,16Z)/0:0); DG(20:0/22:4(7Z,10Z,13Z,16Z)/0:0); DG(20:0/22:5(4Z,7Z,10Z,13Z,16Z)/0:0); DG(20:0/22:5(7Z,10Z,13Z,16Z,19Z)/0:0); DG(20:0/22:6(4Z,7Z,10Z,13Z,16Z,19Z)/0:0); DG(20:0/24:0/0:0); DG(20:0/24:1(15Z)/0:0); DG(20:1(11Z)/14:0/0:0); DG(20:1(11Z)/14:1(9Z)/0:0); DG(20:1(11Z)/15:0/0:0); DG(20:1(11Z)/16:0/0:0); DG(20:1(11Z)/16:1(9Z)/0:0); DG(20:1(11Z)/18:0/0:0); DG(20:1(11Z)/18:1(11Z)/0:0); DG(20:1(11Z)/18:1(9Z)/0:0); DG(20:1(11Z)/18:2(9Z,12Z)/0:0); DG(20:1(11Z)/18:3(6Z,9Z,12Z)/0:0); DG(20:1(11Z)/18:3(9Z,12Z,15Z)/0:0); DG(20:1(11Z)/18:4(6Z,9Z,12Z,15Z)/0:0); DG(20:1(11Z)/20:0/0:0); DG(20:1(11Z)/20:1(11Z)/0:0); DG(20:1(11Z)/20:2(11Z,14Z)/0:0); DG(20:1(11Z)/20:3(5Z,8Z,11Z)/0:0); DG(20:1(11Z)/20:3(8Z,11Z,14Z)/0:0); DG(20:1(11Z)/20:4(5Z,8Z,11Z,14Z)/0:0); DG(20:1(11Z)/20:4(8Z,11Z,14Z,17Z)/0:0); DG(20:1(11Z)/20:5(5Z,8Z,11Z,14Z,17Z)/0:0); DG(20:1(11Z)/22:0/0:0); DG(20:1(11Z)/22:1(13Z)/0:0); DG(20:1(11Z)/22:2(13Z,16Z)/0:0); DG(20:1(11Z)/22:4(7Z,10Z,13Z,16Z)/0:0); DG(20:1(11Z)/22:5(4Z,7Z,10Z,13Z,16Z)/0:0); DG(20:1(11Z)/22:5(7Z,10Z,13Z,16Z,19Z)/0:0); DG(20:1(11Z)/22:6(4Z,7Z,10Z,13Z,16Z,19Z)/0:0); DG(20:1(11Z)/24:0/0:0); DG(20:1(11Z)/24:1(15Z)/0:0); DG(20:2(11Z,14Z)/14:0/0:0); DG(20:2(11Z,14Z)/14:1(9Z)/0:0); DG(20:2(11Z,14Z)/15:0/0:0); DG(20:2(11Z,14Z)/16:0/0:0); DG(20:2(11Z,14Z)/16:1(9Z)/0:0); DG(20:2(11Z,14Z)/18:0/0:0); DG(20:2(11Z,14Z)/18:1(11Z)/0:0); DG(20:2(11Z,14Z)/18:1(9Z)/0:0); DG(20:2(11Z,14Z)/18:2(9Z,12Z)/0:0); DG(20:2(11Z,14Z)/18:3(6Z,9Z,12Z)/0:0); DG(20:2(11Z,14Z)/18:3(9Z,12Z,15Z)/0:0); DG(20:2(11Z,14Z)/18:4(6Z,9Z,12Z,15Z)/0:0); DG(20:2(11Z,14Z)/20:0/0:0); DG(20:2(11Z,14Z)/20:1(11Z)/0:0); DG(20:2(11Z,14Z)/20:2(11Z,14Z)/0:0); DG(20:2(11Z,14Z)/20:3(5Z,8Z,11Z)/0:0); DG(20:2(11Z,14Z)/20:3(8Z,11Z,14Z)/0:0); DG(20:2(11Z,14Z)/20:4(5Z,8Z,11Z,14Z)/0:0); DG(20:2(11Z,14Z)/20:4(8Z,11Z,14Z,17Z)/0:0); DG(20:2(11Z,14Z)/20:5(5Z,8Z,11Z,14Z,17Z)/0:0); DG(20:2(11Z,14Z)/22:0/0:0); DG(20:2(11Z,14Z)/22:1(13Z)/0:0); DG(20:2(11Z,14Z)/22:2(13Z,16Z)/0:0); DG(20:2(11Z,14Z)/22:4(7Z,10Z,13Z,16Z)/0:0); DG(20:2(11Z,14Z)/22:5(4Z,7Z,10Z,13Z,16Z)/0:0); DG(20:2(11Z,14Z)/22:5(7Z,10Z,13Z,16Z,19Z)/0:0); DG(20:2(11Z,14Z)/22:6(4Z,7Z,10Z,13Z,16Z,19Z)/0:0); DG(20:2(11Z,14Z)/24:0/0:0); DG(20:2(11Z,14Z)/24:1(15Z)/0:0); DG(20:3(5Z,8Z,11Z)/14:0/0:0); DG(20:3(5Z,8Z,11Z)/14:1(9Z)/0:0); DG(20:3(5Z,8Z,11Z)/15:0/0:0); DG(20:3(5Z,8Z,11Z)/16:0/0:0); DG(20:3(5Z,8Z,11Z)/16:1(9Z)/0:0); DG(20:3(5Z,8Z,11Z)/18:0/0:0); DG(20:3(5Z,8Z,11Z)/18:1(11Z)/0:0); DG(20:3(5Z,8Z,11Z)/18:1(9Z)/0:0); DG(20:3(5Z,8Z,11Z)/18:2(9Z,12Z)/0:0); DG(20:3(5Z,8Z,11Z)/18:3(6Z,9Z,12Z)/0:0); DG(20:3(5Z,8Z,11Z)/18:3(9Z,12Z,15Z)/0:0); DG(20:3(5Z,8Z,11Z)/18:4(6Z,9Z,12Z,15Z)/0:0); DG(20:3(5Z,8Z,11Z)/20:0/0:0); DG(20:3(5Z,8Z,11Z)/20:1(11Z)/0:0); DG(20:3(5Z,8Z,11Z)/20:2(11Z,14Z)/0:0); DG(20:3(5Z,8Z,11Z)/20:3(5Z,8Z,11Z)/0:0); DG(20:3(5Z,8Z,11Z)/20:3(8Z,11Z,14Z)/0:0); DG(20:3(5Z,8Z,11Z)/20:4(5Z,8Z,11Z,14Z)/0:0); DG(20:3(5Z,8Z,11Z)/20:4(8Z,11Z,14Z,17Z)/0:0); DG(20:3(5Z,8Z,11Z)/20:5(5Z,8Z,11Z,14Z,17Z)/0:0); DG(20:3(5Z,8Z,11Z)/22:0/0:0); DG(20:3(5Z,8Z,11Z)/22:1(13Z)/0:0); DG(20:3(5Z,8Z,11Z)/22:2(13Z,16Z)/0:0); DG(20:3(5Z,8Z,11Z)/22:4(7Z,10Z,13Z,16Z)/0:0); DG(20:3(5Z,8Z,11Z)/22:5(4Z,7Z,10Z,13Z,16Z)/0:0); DG(20:3(5Z,8Z,11Z)/22:5(7Z,10Z,13Z,16Z,19Z)/0:0); DG(20:3(5Z,8Z,11Z)/22:6(4Z,7Z,10Z,13Z,16Z,19Z)/0:0); DG(20:3(5Z,8Z,11Z)/24:0/0:0); DG(20:3(5Z,8Z,11Z)/24:1(15Z)/0:0); DG(20:3(8Z,11Z,14Z)/14:0/0:0); DG(20:3(8Z,11Z,14Z)/14:1(9Z)/0:0); DG(20:3(8Z,11Z,14Z)/15:0/0:0); DG(20:3(8Z,11Z,14Z)/16:0/0:0); DG(20:3(8Z,11Z,14Z)/16:1(9Z)/0:0); DG(20:3(8Z,11Z,14Z)/18:0/0:0); DG(20:3(8Z,11Z,14Z)/18:1(11Z)/0:0); DG(20:3(8Z,11Z,14Z)/18:1(9Z)/0:0); DG(20:3(8Z,11Z,14Z)/18:2(9Z,12Z)/0:0); DG(20:3(8Z,11Z,14Z)/18:3(6Z,9Z,12Z)/0:0); DG(20:3(8Z,11Z,14Z)/18:3(9Z,12Z,15Z)/0:0); DG(20:3(8Z,11Z,14Z)/18:4(6Z,9Z,12Z,15Z)/0:0); DG(20:3(8Z,11Z,14Z)/20:0/0:0); DG(20:3(8Z,11Z,14Z)/20:1(11Z)/0:0); DG(20:3(8Z,11Z,14Z)/20:2(11Z,14Z)/0:0); DG(20:3(8Z,11Z,14Z)/20:3(5Z,8Z,11Z)/0:0); DG(20:3(8Z,11Z,14Z)/20:3(8Z,11Z,14Z)/0:0); DG(20:3(8Z,11Z,14Z)/20:4(5Z,8Z,11Z,14Z)/0:0); DG(20:3(8Z,11Z,14Z)/20:4(8Z,11Z,14Z,17Z)/0:0); DG(20:3(8Z,11Z,14Z)/20:5(5Z,8Z,11Z,14Z,17Z)/0:0); DG(20:3(8Z,11Z,14Z)/22:0/0:0); DG(20:3(8Z,11Z,14Z)/22:1(13Z)/0:0); DG(20:3(8Z,11Z,14Z)/22:2(13Z,16Z)/0:0); DG(20:3(8Z,11Z,14Z)/22:4(7Z,10Z,13Z,16Z)/0:0); DG(20:3(8Z,11Z,14Z)/22:5(4Z,7Z,10Z,13Z,16Z)/0:0); DG(20:3(8Z,11Z,14Z)/22:5(7Z,10Z,13Z,16Z,19Z)/0:0); DG(20:3(8Z,11Z,14Z)/22:6(4Z,7Z,10Z,13Z,16Z,19Z)/0:0); DG(20:3(8Z,11Z,14Z)/24:0/0:0); DG(20:3(8Z,11Z,14Z)/24:1(15Z)/0:0); DG(20:4(5Z,8Z,11Z,14Z)/14:0/0:0); DG(20:4(5Z,8Z,11Z,14Z)/14:1(9Z)/0:0); DG(20:4(5Z,8Z,11Z,14Z)/15:0/0:0); DG(20:4(5Z,8Z,11Z,14Z)/16:0/0:0); DG(20:4(5Z,8Z,11Z,14Z)/16:1(9Z)/0:0); DG(20:4(5Z,8Z,11Z,14Z)/18:0/0:0); DG(20:4(5Z,8Z,11Z,14Z)/18:1(11Z)/0:0); DG(20:4(5Z,8Z,11Z,14Z)/18:1(9Z)/0:0); DG(20:4(5Z,8Z,11Z,14Z)/18:2(9Z,12Z)/0:0); DG(20:4(5Z,8Z,11Z,14Z)/18:3(6Z,9Z,12Z)/0:0); DG(20:4(5Z,8Z,11Z,14Z)/18:3(9Z,12Z,15Z)/0:0); DG(20:4(5Z,8Z,11Z,14Z)/18:4(6Z,9Z,12Z,15Z)/0:0); DG(20:4(5Z,8Z,11Z,14Z)/20:0/0:0); DG(20:4(5Z,8Z,11Z,14Z)/20:1(11Z)/0:0); DG(20:4(5Z,8Z,11Z,14Z)/20:2(11Z,14Z)/0:0); DG(20:4(5Z,8Z,11Z,14Z)/20:3(5Z,8Z,11Z)/0:0); DG(20:4(5Z,8Z,11Z,14Z)/20:3(8Z,11Z,14Z)/0:0); DG(20:4(5Z,8Z,11Z,14Z)/20:4(5Z,8Z,11Z,14Z)/0:0); DG(20:4(5Z,8Z,11Z,14Z)/20:4(8Z,11Z,14Z,17Z)/0:0); DG(20:4(5Z,8Z,11Z,14Z)/20:5(5Z,8Z,11Z,14Z,17Z)/0:0); DG(20:4(5Z,8Z,11Z,14Z)/22:0/0:0); DG(20:4(5Z,8Z,11Z,14Z)/22:1(13Z)/0:0); DG(20:4(5Z,8Z,11Z,14Z)/22:2(13Z,16Z)/0:0); DG(20:4(5Z,8Z,11Z,14Z)/22:4(7Z,10Z,13Z,16Z)/0:0); DG(20:4(5Z,8Z,11Z,14Z)/22:5(4Z,7Z,10Z,13Z,16Z)/0:0); DG(20:4(5Z,8Z,11Z,14Z)/22:5(7Z,10Z,13Z,16Z,19Z)/0:0); DG(20:4(5Z,8Z,11Z,14Z)/22:6(4Z,7Z,10Z,13Z,16Z,19Z)/0:0); DG(20:4(5Z,8Z,11Z,14Z)/24:0/0:0); DG(20:4(5Z,8Z,11Z,14Z)/24:1(15Z)/0:0); DG(20:4(8Z,11Z,14Z,17Z)/14:0/0:0); DG(20:4(8Z,11Z,14Z,17Z)/14:1(9Z)/0:0); DG(20:4(8Z,11Z,14Z,17Z)/15:0/0:0); DG(20:4(8Z,11Z,14Z,17Z)/16:0/0:0); DG(20:4(8Z,11Z,14Z,17Z)/16:1(9Z)/0:0); DG(20:4(8Z,11Z,14Z,17Z)/18:0/0:0); DG(20:4(8Z,11Z,14Z,17Z)/18:1(11Z)/0:0); DG(20:4(8Z,11Z,14Z,17Z)/18:1(9Z)/0:0); DG(20:4(8Z,11Z,14Z,17Z)/18:2(9Z,12Z)/0:0); DG(20:4(8Z,11Z,14Z,17Z)/18:3(6Z,9Z,12Z)/0:0); DG(20:4(8Z,11Z,14Z,17Z)/18:3(9Z,12Z,15Z)/0:0); DG(20:4(8Z,11Z,14Z,17Z)/18:4(6Z,9Z,12Z,15Z)/0:0); DG(20:4(8Z,11Z,14Z,17Z)/20:0/0:0); DG(20:4(8Z,11Z,14Z,17Z)/20:1(11Z)/0:0); DG(20:4(8Z,11Z,14Z,17Z)/20:2(11Z,14Z)/0:0); DG(20:4(8Z,11Z,14Z,17Z)/20:3(5Z,8Z,11Z)/0:0); DG(20:4(8Z,11Z,14Z,17Z)/20:3(8Z,11Z,14Z)/0:0); DG(20:4(8Z,11Z,14Z,17Z)/20:4(5Z,8Z,11Z,14Z)/0:0); DG(20:4(8Z,11Z,14Z,17Z)/20:4(8Z,11Z,14Z,17Z)/0:0); DG(20:4(8Z,11Z,14Z,17Z)/20:5(5Z,8Z,11Z,14Z,17Z)/0:0); DG(20:4(8Z,11Z,14Z,17Z)/22:0/0:0); DG(20:4(8Z,11Z,14Z,17Z)/22:1(13Z)/0:0); DG(20:4(8Z,11Z,14Z,17Z)/22:2(13Z,16Z)/0:0); DG(20:4(8Z,11Z,14Z,17Z)/22:4(7Z,10Z,13Z,16Z)/0:0); DG(20:4(8Z,11Z,14Z,17Z)/22:5(4Z,7Z,10Z,13Z,16Z)/0:0); DG(20:4(8Z,11Z,14Z,17Z)/22:5(7Z,10Z,13Z,16Z,19Z)/0:0); DG(20:4(8Z,11Z,14Z,17Z)/22:6(4Z,7Z,10Z,13Z,16Z,19Z)/0:0); DG(20:4(8Z,11Z,14Z,17Z)/24:0/0:0); DG(20:4(8Z,11Z,14Z,17Z)/24:1(15Z)/0:0); DG(20:5(5Z,8Z,11Z,14Z,17Z)/14:0/0:0); DG(20:5(5Z,8Z,11Z,14Z,17Z)/14:1(9Z)/0:0); DG(20:5(5Z,8Z,11Z,14Z,17Z)/15:0/0:0); DG(20:5(5Z,8Z,11Z,14Z,17Z)/16:0/0:0); DG(20:5(5Z,8Z,11Z,14Z,17Z)/16:1(9Z)/0:0); DG(20:5(5Z,8Z,11Z,14Z,17Z)/18:0/0:0); DG(20:5(5Z,8Z,11Z,14Z,17Z)/18:1(11Z)/0:0); DG(20:5(5Z,8Z,11Z,14Z,17Z)/18:1(9Z)/0:0); DG(20:5(5Z,8Z,11Z,14Z,17Z)/18:2(9Z,12Z)/0:0); DG(20:5(5Z,8Z,11Z,14Z,17Z)/18:3(6Z,9Z,12Z)/0:0); DG(20:5(5Z,8Z,11Z,14Z,17Z)/18:3(9Z,12Z,15Z)/0:0); DG(20:5(5Z,8Z,11Z,14Z,17Z)/18:4(6Z,9Z,12Z,15Z)/0:0); DG(20:5(5Z,8Z,11Z,14Z,17Z)/20:0/0:0); DG(20:5(5Z,8Z,11Z,14Z,17Z)/20:1(11Z)/0:0); DG(20:5(5Z,8Z,11Z,14Z,17Z)/20:2(11Z,14Z)/0:0); DG(20:5(5Z,8Z,11Z,14Z,17Z)/20:3(5Z,8Z,11Z)/0:0); DG(20:5(5Z,8Z,11Z,14Z,17Z)/20:3(8Z,11Z,14Z)/0:0); DG(20:5(5Z,8Z,11Z,14Z,17Z)/20:4(5Z,8Z,11Z,14Z)/0:0); DG(20:5(5Z,8Z,11Z,14Z,17Z)/20:4(8Z,11Z,14Z,17Z)/0:0); DG(20:5(5Z,8Z,11Z,14Z,17Z)/20:5(5Z,8Z,11Z,14Z,17Z)/0:0); DG(20:5(5Z,8Z,11Z,14Z,17Z)/22:0/0:0); DG(20:5(5Z,8Z,11Z,14Z,17Z)/22:1(13Z)/0:0); DG(20:5(5Z,8Z,11Z,14Z,17Z)/22:2(13Z,16Z)/0:0); DG(20:5(5Z,8Z,11Z,14Z,17Z)/22:4(7Z,10Z,13Z,16Z)/0:0); DG(20:5(5Z,8Z,11Z,14Z,17Z)/22:5(4Z,7Z,10Z,13Z,16Z)/0:0); DG(20:5(5Z,8Z,11Z,14Z,17Z)/22:5(7Z,10Z,13Z,16Z,19Z)/0:0); DG(20:5(5Z,8Z,11Z,14Z,17Z)/22:6(4Z,7Z,10Z,13Z,16Z,19Z)/0:0); DG(20:5(5Z,8Z,11Z,14Z,17Z)/24:0/0:0); DG(20:5(5Z,8Z,11Z,14Z,17Z)/24:1(15Z)/0:0); DG(22:0/14:0/0:0); DG(22:0/14:1(9Z)/0:0); DG(22:0/15:0/0:0); DG(22:0/16:0/0:0); DG(22:0/16:1(9Z)/0:0); DG(22:0/18:0/0:0); DG(22:0/18:1(11Z)/0:0); DG(22:0/18:1(9Z)/0:0); DG(22:0/18:2(9Z,12Z)/0:0); DG(22:0/18:3(6Z,9Z,12Z)/0:0); DG(22:0/18:3(9Z,12Z,15Z)/0:0); DG(22:0/18:4(6Z,9Z,12Z,15Z)/0:0); DG(22:0/20:0/0:0); DG(22:0/20:1(11Z)/0:0); DG(22:0/20:2(11Z,14Z)/0:0); DG(22:0/20:3(5Z,8Z,11Z)/0:0); DG(22:0/20:3(8Z,11Z,14Z)/0:0); DG(22:0/20:4(5Z,8Z,11Z,14Z)/0:0); DG(22:0/20:4(8Z,11Z,14Z,17Z)/0:0); DG(22:0/20:5(5Z,8Z,11Z,14Z,17Z)/0:0); DG(22:0/22:0/0:0); DG(22:0/22:1(13Z)/0:0); DG(22:0/22:2(13Z,16Z)/0:0); DG(22:0/22:4(7Z,10Z,13Z,16Z)/0:0); DG(22:0/22:5(4Z,7Z,10Z,13Z,16Z)/0:0); DG(22:0/22:5(7Z,10Z,13Z,16Z,19Z)/0:0); DG(22:0/22:6(4Z,7Z,10Z,13Z,16Z,19Z)/0:0); DG(22:0/24:0/0:0); DG(22:0/24:1(15Z)/0:0); DG(22:1(13Z)/14:0/0:0); DG(22:1(13Z)/14:1(9Z)/0:0); DG(22:1(13Z)/15:0/0:0); DG(22:1(13Z)/16:0/0:0); DG(22:1(13Z)/16:1(9Z)/0:0); DG(22:1(13Z)/18:0/0:0); DG(22:1(13Z)/18:1(11Z)/0:0); DG(22:1(13Z)/18:1(9Z)/0:0); DG(22:1(13Z)/18:2(9Z,12Z)/0:0); DG(22:1(13Z)/18:3(6Z,9Z,12Z)/0:0); DG(22:1(13Z)/18:3(9Z,12Z,15Z)/0:0); DG(22:1(13Z)/18:4(6Z,9Z,12Z,15Z)/0:0); DG(22:1(13Z)/20:0/0:0); DG(22:1(13Z)/20:1(11Z)/0:0); DG(22:1(13Z)/20:2(11Z,14Z)/0:0); DG(22:1(13Z)/20:3(5Z,8Z,11Z)/0:0); DG(22:1(13Z)/20:3(8Z,11Z,14Z)/0:0); DG(22:1(13Z)/20:4(5Z,8Z,11Z,14Z)/0:0); DG(22:1(13Z)/20:4(8Z,11Z,14Z,17Z)/0:0); DG(22:1(13Z)/20:5(5Z,8Z,11Z,14Z,17Z)/0:0); DG(22:1(13Z)/22:0/0:0); DG(22:1(13Z)/22:1(13Z)/0:0); DG(22:1(13Z)/22:2(13Z,16Z)/0:0); DG(22:1(13Z)/22:4(7Z,10Z,13Z,16Z)/0:0); DG(22:1(13Z)/22:5(4Z,7Z,10Z,13Z,16Z)/0:0); DG(22:1(13Z)/22:5(7Z,10Z,13Z,16Z,19Z)/0:0); DG(22:1(13Z)/22:6(4Z,7Z,10Z,13Z,16Z,19Z)/0:0); DG(22:1(13Z)/24:0/0:0); DG(22:1(13Z)/24:1(15Z)/0:0); DG(22:2(13Z,16Z)/14:0/0:0); DG(22:2(13Z,16Z)/14:1(9Z)/0:0)